Propanoate metabolism in Nocardia veterana NBRC 100344
Subsystem of 1206743.4 (emmamglass/ProbioticsAndWomensHealth), a genome-scale metabolic model of Nocardia veterana NBRC 100344. It holds 8 reactions and 15 genes.
The model file names no subsystems; reactions are grouped by the subsystem or pathway that their identifiers have in BiGG, VMH, KEGG or MetaCyc, so a group may be only a fragment of its pathway.
Identifiers like tag:Tagg_0726 are KEGG genes, often of other species, which seem to stand in for this genome's matching genes.

- Propionate + ATP + CoA <=> Propionyl-CoA + ADP + Phosphate in the cytosol. Propanoate:CoA ligase (ADP-forming) (EC 6.2.1.13), encoded by tag:Tagg_0726 or mez:Mtc_1391.
- CoA + Propionyladenylate <=> AMP + H+ + Propionyl-CoA in the cytosol. Propionyladenylate:Coa Propionyltransferase (EC 6.2.1.1, 6.2.1.17), encoded by rch:RUM_09930 or nno:NONO_c17190 or nno:NONO_c07290 or nno:NONO_c03820 or pmad:BAY61_29150 or lok:Loa_02491 or thc:TCCBUS3UF1_8380.
- Phosphate + Propionyl-CoA <=> CoA + Propionyl phosphate in the cytosol. PTAALT-RXN (EC 2.3.1.-, 2.3.1.222, 2.3.1.8), encoded by nno:NONO_c72130.
- ATP + Propionate <=> Propionyl phosphate + ADP in the cytosol. ATP:propanoate phosphotransferase (EC 2.7.2.1, 2.7.2.15), encoded by nno:NONO_c72120.
- Methylisocitrate <=> Pyruvate + Succinate in the cytosol. (2S,3R)-3-Hydroxybutane-1,2,3-tricarboxylate pyruvate-lyase (EC 4.1.3.30), encoded by brv:CFK39_13955 or nno:NONO_c62600.
- Pyruvate + Malonyl-CoA <=> Acetyl-CoA + Oxaloacetate in the cytosol. Malonyl-Coa:Pyruvate Carboxytransferase (EC 2.1.3.1), encoded by mye:AB431_25530.
- ATP + Propionate => Propionyladenylate + PPi in the cytosol. ATP:propanoate adenyltransferase (EC 6.2.1.1, 6.2.1.17), encoded by rch:RUM_09930 or nno:NONO_c17190 or nno:NONO_c07290 or nno:NONO_c03820 or pmad:BAY61_29150 or lok:Loa_02491 or thc:TCCBUS3UF1_8380.
- 2-Methylcitrate <=> cis-2-Methylaconitate + H2O in the cytosol. 2-Hydroxybutane-1,2,3-tricarboxylate hydro-lyase (EC 4.2.1.79), encoded by nno:NONO_c62610.

Genes: tag:Tagg_0726, mez:Mtc_1391, brv:CFK39_13955, nno:NONO_c62600, rch:RUM_09930, nno:NONO_c17190, nno:NONO_c07290, nno:NONO_c03820, pmad:BAY61_29150, lok:Loa_02491, thc:TCCBUS3UF1_8380, nno:NONO_c72120, mye:AB431_25530, nno:NONO_c72130, nno:NONO_c62610